TCA cycle periphery in Mus musculus
Subsystem of mitoMAP (inclusive Mouse-GEM GPR patch) (james-os/Metabolic-pipeline), a genome-scale metabolic model of Mus musculus. It holds 9 reactions and 22 genes.

1. ME2m (S)-Malate + NADP+ --> Pyruvate + CO2 + NADPH + H+, EC 1.1.1.40
   (S)-Malate + NADP => CO2 + NADPH + Pyruvate  (mitochondrion)
   Genes: (Me3 or ENSG00000151376) or Me2

2. PCm ATP + Pyruvate + HCO3- --> ADP + Orthophosphate + Oxaloacetate, EC 6.4.1.1
   ATP + HCO3- + Pyruvate => ADP + H + Oxaloacetate + Orthophosphate  (mitochondrion)
   Genes: Pcx or ENSG00000173599

3. PEPCKm GTP + Oxaloacetate --> GDP + Phosphoenolpyruvate + CO2, EC 4.1.1.32
   GTP + Oxaloacetate => CO2 + GDP + Phosphoenolpyruvate  (mitochondrion)
   Genes: Pck2 or ENSG00000100889

4. r0081 L-Alanine + 2-Oxoglutarate --> Pyruvate + L-Glutamate
   2-Oxoglutarate + L-Alanine <=> L-Glutamate + Pyruvate  (mitochondrion)
   Genes: Gpt2 or ENSG00000166123

5. ME1m (S)-malate + NAD+ = pyruvate + CO(2) + NADH., EC 1.1.1.38, 1.1.1.39
   (S)-Malate + NAD => CO2 + NADH + Pyruvate  (mitochondrion)
   Genes: (Me2 or ENSG00000082212) or Me3

6. ACITLm mitoMap ATP + Citrate + CoA --> ADP + Orthophosphate + Acetyl-CoA + Oxaloacetate
   ATP + Citrate + CoA => Acetyl-CoA + ADP + Oxaloacetate + Orthophosphate  (mitochondrion)
   Genes: Acly or Acly

7. NDPK1m ATP + GDP --> ADP + GTP, EC 2.7.4.6
   ATP + GDP <=> ADP + GTP  (mitochondrion)
   Genes: ((Nme4 or Nme4) or Nme3) or Nme6

8. NNT mitoMap NADP+ + NADH --> NADPH + NAD+
   Proton Motive Force [cytosol] + H [cytosol] + NADH [mitochondrion] + NADP [mitochondrion] => Proton Motive Force [mitochondrion] + H [mitochondrion] + NAD [mitochondrion] + NADPH [mitochondrion]
   Genes: (ENSMUSG00000116207 or Nnt) or ENSG00000112992

9. ADK1m ATP + AMP --> 2 ADP, EC 2.7.4.3
   AMP + ATP <=> 2 ADP  (mitochondrion)
   Genes: (Ak2 or Ak3 or ENSG00000004455 or ENSG00000147853) or Ak4